Valine, leucine and isoleucine degradation in Streptococcus sobrinus
Subsystem of 1310.5 (emmamglass/ProbioticsAndWomensHealth), a genome-scale metabolic model of Streptococcus sobrinus. It holds 14 reactions and 7 genes.
The model file names no subsystems; reactions are grouped by the subsystem or pathway that their identifiers have in BiGG, VMH, KEGG or MetaCyc, so a group may be only a fragment of its pathway.
The model names genes by KEGG entries, such as blas:BSY18_2484. These are probably homologs, not this organism's own genes.

reaction | equation | compartment | EC | gene rule | PMID
rxn27956_c: Isovaleryl-Coa Dehydrogenase | Isovaleryl-CoA + FAD ⇌ Dimethylacryloyl-CoA + FADH2 | cytosol | 1.3.8.4, 1.3.99.10, 1.3.99.3 | blas:BSY18_2484 | -
rxn35541_c: Enoyl-Coa Hydratase, 3-Hydroxyisovaleryl-Coa Forming | H2O + Dimethylacryloyl-CoA ⇌ 3-Hydroxyisovaleryl-CoA | cytosol | 4.2.1.17 | dex:HWD60_13890 | -
rxn01996_c: Methylmalonyl-Coa Epimerase | L-methylmalonyl-CoA ⇌ D-methylmalonyl-CoA | cytosol | 5.1.99.1 | ssob:DK181_08280 | -
rxn02949_c: (S)-3-Hydroxyisobutyryl-CoA hydro-lyase | Methacrylyl-CoA + H2O ⇌ (S)-3-Hydroxyisobutyryl-CoA | cytosol | 4.2.1.17 | dex:HWD60_13890 | -
rxn37861_c: Unsaturated Acyl-Coa Hydratase | 2-methyl-3-hydroxy-butyryl-CoA ⇌ Tiglyl-CoA + H2O | cytosol | 4.2.1.17 | dex:HWD60_13890 | -
rxn38055_c: Valine Transaminase | L-Valine + 2-Oxoglutarate ⇌ 3-Methyl-2-oxobutanoate + L-Glutamate | cytosol | 2.6.1.42, 2.6.1.6 | ssob:DK181_04010 | -
rxn38053_c: Isoleucine Transaminase | L-Isoleucine + 2-Oxoglutarate ⇌ 3MOP + L-Glutamate | cytosol | 2.6.1.42 | ssob:DK181_04010 | -
rxn38054_c: BRANCHED-CHAINAMINOTRANSFERLEU-RXN | L-Leucine + 2-Oxoglutarate ⇌ 4MOP + L-Glutamate | cytosol | 2.6.1.42, 2.6.1.6, 2.6.1.67 | ssob:DK181_04010 | -
rxn35554_c: 3-methyl-2-oxobutanoate dehydrogenase, 4-Methyl-2-oxopentanoate transforming | TPP + H+ + 4MOP ⇌ 3-Methyl-1-hydroxybutyl-TPP + CO2 | cytosol | 1.2.4.4 | sta:STHERM_c19760 | -
rxn35553_c: 3-methyl-2-oxobutanoate dehydrogenase, 3-Methyl-2-oxopentanoate transforming | TPP + H+ + 3MOP ⇌ 2-Methyl-1-hydroxybutyl-TPP + CO2 | cytosol | 1.2.4.4 | sta:STHERM_c19760 | -
rxn35549_c: 3-methyl-2-oxobutanoate dehydrogenase | TPP + H+ + 3-Methyl-2-oxobutanoate ⇌ CO2 + 2-Methyl-1-hydroxypropyl-TPP | cytosol | 1.2.4.4 | sta:STHERM_c19760 | -
rxn35551_c: 3-methyl-2-oxobutanoate dehydrogenase, 2-Methyl-1-hydroxypropyl-ThPP transforming | 2-Methyl-1-hydroxypropyl-TPP + Lipoamide ⇌ TPP + S-(2-Methylpropionyl)-dihydrolipoamide | cytosol | 1.2.4.4 | sta:STHERM_c19760 | -
rxn32720_c: (S)-Methylmalonate semialdehyde:NAD+ oxidoreductase | 3-Oxo-2-methylpropanoate + H2O + NAD ⇌ Methylmalonate + NADH + 2 H+ | cytosol | 1.2.1.3 | sld:T261_0279 | -
rxn20202_c: (R)-Methylmalonyl-Coa Coa-Carbonylmutase | L-methylmalonyl-CoA ⇌ Succinyl-CoA | cytosol | 5.4.99.2 | lis:LIL_20263 | -

Genes: blas:BSY18_2484, ssob:DK181_08280, dex:HWD60_13890, ssob:DK181_04010, sld:T261_0279, lis:LIL_20263, sta:STHERM_c19760